Lactobacillus coryniformis subsp. coryniformis KCTC 3167 (Tjmoutinho/Lactobacillus): Glyoxylate and dicarboxylate metabolism
Organism: Loigolactobacillus coryniformis subsp. coryniformis KCTC 3167 = DSM 20001
9 reactions and 10 genes.
The model file names no subsystems; reactions are grouped by the subsystem or pathway that their identifiers have in BiGG, VMH, KEGG or MetaCyc, so a group may be only a fragment of its pathway.

reaction | equation | compartment | EC | gene rule | PMID
rxn01280_c: (R)-Glycerate:NAD+ oxidoreductase | NAD + Glycerate <-> NADH + H+ + Tartronate semialdehyde | cytosol | 1.1.1.60 | (913848_._3_._peg_._2027 or 913848_._3_._peg_._2028 or 913848_._3_._peg_._2667 or 913848_._3_._peg_._840) or (913848_._3_._peg_._2027 or 913848_._3_._peg_._2028 or 913848_._3_._peg_._2667 or 913848_._3_._peg_._840) | -
rxn01281_c: (R)-Glycerate:NADP+ oxidoreductase | NADP + Glycerate <-> NADPH + H+ + Tartronate semialdehyde | cytosol | 1.1.1.60 | (913848_._3_._peg_._2027 or 913848_._3_._peg_._2028 or 913848_._3_._peg_._2667 or 913848_._3_._peg_._840) or (913848_._3_._peg_._2027 or 913848_._3_._peg_._2028 or 913848_._3_._peg_._2667 or 913848_._3_._peg_._840) | -
rxn00324_c: Glycolate:NADP+ oxidoreductase | NADP + Glycolate <-> NADPH + Glyoxalate + H+ | cytosol | 1.1.1.26, 1.1.1.79 | 913848_._3_._peg_._2638 and 913848_._3_._peg_._2638 | -
rxn00512_c: Glycolate:NAD+ oxidoreductase | NAD + Glycolate <-> NADH + Glyoxalate + H+ | cytosol | 1.1.1.26, 1.1.1.29, 1.1.99.14 | (913848_._3_._peg_._2638 and 913848_._3_._peg_._2638) or 913848_._3_._peg_._2638 | -
rxn00332_c: 2-oxoglutarate:glyoxylate succinaldehydetransferase (decarboxylating) | CO2 + 2-Hydroxy-3-oxoadipate <-> 2-Oxoglutarate + Glyoxalate + H+ | cytosol | 2.2.1.5 | 913848_._3_._peg_._1544 | -
rxn01135_c: Oxalate:CoA ligase (AMP-forming) | ATP + CoA + Oxalate <-> PPi + AMP + Oxalyl-CoA | cytosol | 6.2.1.8 | 913848_._3_._peg_._992 | -
rxn00908_c: glycine synthase | NAD + Glycine + Tetrahydrofolate <-> NADH + CO2 + NH3 + 5-10-Methylenetetrahydrofolate | cytosol | 1.4.4.2, 1.8.1.4, 2.1.2.10 | 913848_._3_._peg_._504 | -
rxn00371_c: Formate:NAD+ oxidoreductase | NAD + Formate -> NADH + CO2 | cytosol | 1.17.1.9, 1.2.1.2 | 913848_._3_._peg_._497 | -
rxn01014_c: hydroxypyruvate carboxy-lyase (glycolaldehyde-forming) | H+ + Hydroxypyruvate <-> CO2 + Glycolaldehyde | cytosol | 4.1.1.40 | 913848_._3_._peg_._1811 | -

Genes: 913848_._3_._peg_._2027, 913848_._3_._peg_._2028, 913848_._3_._peg_._2667, 913848_._3_._peg_._840, 913848_._3_._peg_._2638, 913848_._3_._peg_._992, 913848_._3_._peg_._504, 913848_._3_._peg_._497, 913848_._3_._peg_._1544, 913848_._3_._peg_._1811